Purine Catabolism in Homo sapiens
Subsystem of Recon1 (opencobra/cobratoolbox), a genome-scale metabolic model of Homo sapiens. It holds 11 reactions and 6 genes.

- proton + water + adenosine => ammonium + inosine in the cytosol. Adenosine deaminase (EC 3.5.4.4), encoded by ADA.
- hydrogenphosphate + inosine <=> hypoxanthine + alpha-D-Ribose 1-phosphate in the cytosol. Purine-nucleoside phosphorylase (Inosine) (EC 2.4.2.1, 2.4.2.15), encoded by PNP.
- hydrogenphosphate + 2'-deoxyinosine <=> 2-Deoxy-D-ribose 1-phosphate + hypoxanthine in the cytosol. Purine-nucleoside phosphorylase (Deoxyinosine) (EC 2.4.2.1, 2.4.2.4), encoded by PNP.
- hydrogenphosphate + 2'-deoxyadenosine <=> adenine + 2-Deoxy-D-ribose 1-phosphate in the cytosol. Purine-nucleoside phosphorylase (Deoxyadenosine) (EC 2.4.2.1), encoded by PNP.
- hydrogenphosphate + 2'-deoxyguanosine <=> 2-Deoxy-D-ribose 1-phosphate + guanine in the cytosol. Purine-nucleoside phosphorylase (Deoxyguanosine) (EC 2.4.2.1, 2.4.2.4), encoded by PNP.
- proton + water + guanine => ammonium + 9H-xanthine in the cytosol. Guanine deaminase (EC 3.5.4.3), encoded by GDA.
- hydrogenphosphate + guanosine <=> guanine + alpha-D-Ribose 1-phosphate in the cytosol. Purine-nucleoside phosphorylase (Guanosine) (EC 2.4.2.1, 2.4.2.15), encoded by PNP.
- water + IMP => hydrogenphosphate + inosine in the cytosol. 5'-nucleotidase (IMP) (EC 3.1.3.5, 3.1.3.99), encoded by (NT5C2) or (NT5C1B) or (NT5C1B).
- dioxygen + water + hypoxanthine => hydrogen peroxide + 9H-xanthine in the peroxisome. Xanthine oxidase (EC 1.17.3.2), encoded by XDH.
- water + Nicotinamide adenine dinucleotide + 9H-xanthine => proton + Nicotinamide adenine dinucleotide - reduced + 7,9-dihydro-1H-purine-2,6,8(3H)-trione in the peroxisome. Xanthine dehydrogenase, peroxisomal (EC 1.17.1.4), encoded by XDH.
- dioxygen + water + 9H-xanthine => hydrogen peroxide + 7,9-dihydro-1H-purine-2,6,8(3H)-trione in the peroxisome. Xanthine  oxidase,peroxisomal (EC 1.17.3.2), encoded by XDH.

Genes: ADA, GDA, PNP, NT5C2, NT5C1B, XDH